Pyrimidine metabolism in Ancylobacter novellus DSM 506
Subsystem of KBase model GCF_000092925.1, a genome-scale metabolic model of Ancylobacter novellus DSM 506. It holds 34 reactions and 33 genes.
The model file names no subsystems; reactions are grouped by the subsystem or pathway that their identifiers have in BiGG, VMH, KEGG or MetaCyc, so a group may be only a fragment of its pathway.

- ATP + CMP + H+ ⇌ ADP + CDP in the cytosol. ATP:CMP phosphotransferase (EC 2.7.4.14, 2.7.4.25), encoded by SNOV_RS19225.
- ATP + CDP ⇌ ADP + CTP in the cytosol. ATP:CDP phosphotransferase (EC 2.7.4.6), encoded by SNOV_RS05540.
- ATP + NH3 + UTP ⇌ ADP + Phosphate + CTP + 2 H+ in the cytosol. UTP:ammonia ligase(ADP-forming) (EC 6.3.4.2), encoded by SNOV_RS09060.
- H2O + CTP + H+ → NH3 + UTP in the cytosol. CTP aminohydrolase (EC 3.5.4.13), encoded by SNOV_RS22285 and SNOV_RS03465.
- H2O + ATP + L-Glutamine + UTP → ADP + Phosphate + L-Glutamate + CTP + 2 H+ in the cytosol. UTP:L-glutamine amido-ligase (ADP-forming) (EC 6.3.4.2), encoded by SNOV_RS09060.
- CTP + trdrd → H2O + dCTP + trdox in the cytosol. 2'-Deoxyuridine 5'-triphosphate:oxydized-thioredoxin 2'-oxidoreductase (EC 1.17.4.2), no gene assigned.
- ATP + dCDP ⇌ ADP + dCTP in the cytosol. ATP:dCDP phosphotransferase (EC 2.7.4.6), encoded by SNOV_RS05540.
- H2O + H+ + dCTP → NH3 + dUTP in the cytosol. dCTP aminohydrolase (EC 3.5.4.13), encoded by SNOV_RS22285 and SNOV_RS03465.
- ATP + dUDP ⇌ ADP + dUTP in the cytosol. ATP:dUDP phosphotransferase (EC 2.7.4.6), encoded by SNOV_RS05540.
- H2O + dUTP → PPi + 2 H+ + dUMP in the cytosol. dUTP nucleotidohydrolase (EC 3.6.1.19, 3.6.1.23), encoded by SNOV_RS01505.
- H2O + dUMP → Phosphate + Deoxyuridine in the cytosol. 2'-Deoxyuridine 5'-monophosphate phosphohydrolase (EC 3.1.3.5), encoded by SNOV_RS09405.
- 5-10-Methylenetetrahydrofolate + dUMP → dTMP + Dihydrofolate in the cytosol. 5,10-Methylenetetrahydrofolate:dUMP C-methyltransferase (EC 2.1.1.45), encoded by SNOV_RS15360.
- ATP + H+ + dTMP ⇌ ADP + dTDP in the cytosol. ATP:dTMP phosphotransferase (EC 2.7.4.12, 2.7.4.13, 2.7.4.9), encoded by SNOV_RS08860.
- ATP + dTDP ⇌ ADP + TTP in the cytosol. ATP:dTDP phosphotransferase (EC 2.7.4.6), encoded by SNOV_RS05540.
- NADPH + H+ + trdox ⇌ NADP + trdrd in the cytosol. NADPH:oxidized-thioredoxin oxidoreductase (EC 1.6.4.5, 1.8.1.9), encoded by SNOV_RS11790 and SNOV_RS06560.
- ATP + UDP ⇌ ADP + UTP in the cytosol. ATP:UDP phosphotransferase (EC 2.7.4.6), encoded by SNOV_RS05540.
- ATP + H+ + dCMP ⇌ ADP + dCDP in the cytosol. ATP:dCMP phosphotransferase (EC 2.7.4.14, 2.7.4.25), encoded by SNOV_RS19225.
- H2O + H+ + Cytosine → NH3 + Uracil in the cytosol. Cytosine aminohydrolase (EC 3.5.4.1), encoded by SNOV_RS11510 and SNOV_RS17950 and SNOV_RS14135.
- Uracil + ribose-5-phosphate → H2O + Pseudouridine 5'-phosphate in the cytosol. uracil hydro-lyase (adding D-ribose 5-phosphate;pseudouridine-5'-phosphate-forming) (EC 3.2.-.-, 4.2.1.70), encoded by (SNOV_RS19415 and SNOV_RS19290) or (SNOV_RS19505 and SNOV_RS14025 and SNOV_RS13375 and SNOV_RS07380).
- Uracil + PRPP → PPi + H+ + UMP in the cytosol. UMP:diphosphate phospho-alpha-D-ribosyltransferase (EC 2.4.2.9), encoded by SNOV_RS00500.
- ATP + H+ + UMP → ADP + UDP in the cytosol. ATP:UMP phosphotransferase (EC 2.7.4.14, 2.7.4.22, 2.7.4.4), no gene assigned.
- PRPP + Orotate → PPi + H+ + Orotidylic acid in the cytosol. Orotidine-5'-phosphate:diphosphate phospho-alpha-D-ribosyl-transferase (EC 2.4.2.10), encoded by SNOV_RS08160.
- H+ + Orotidylic acid → CO2 + UMP in the cytosol. orotidine-5'-phosphate carboxy-lyase (UMP-forming) (EC 4.1.1.23), encoded by SNOV_RS20025.
- H2O + S-Dihydroorotate ⇌ H+ + N-Carbamoyl-L-aspartate in the cytosol. (S)-Dihydroorotate amidohydrolase (EC 3.5.2.3), encoded by SNOV_RS19295 and SNOV_RS07575.
- ITP + Cytidine ⇌ CMP + H+ + IDP in the cytosol. ITP:cytidine 5'-phosphotransferase (EC 2.7.1.48), encoded by SNOV_RS19225.
- Phosphate + Thymidine ⇌ Thymine + deoxyribose-1-phosphate in the cytosol. thymidine:phosphate deoxy-alpha-D-ribosyltransferase (EC 2.4.2.2, 2.4.2.4), encoded by SNOV_RS05945.
- H2O + H+ + 5-Methylcytosine → NH3 + Thymine in the cytosol. 5-Methylcytosine aminohydrolase (EC 3.5.4.1), encoded by SNOV_RS11510 and SNOV_RS17950 and SNOV_RS14135.
- H2O + UppppU → UTP + H+ + UMP in the cytosol. P1,P4-bis(5'-uridyl)-tetraphosphate uridylohydrolase (EC 3.6.1.17), encoded by SNOV_RS07485.
- H2O + 2 ATP + L-Glutamine + H2CO3 → 2 ADP + Phosphate + L-Glutamate + 2 H+ + Carbamoylphosphate in the cytosol. hydrogen-carbonate:L-glutamine amido-ligase (ADP-forming, carbamate-phosphorylating) (EC 6.3.5.5), encoded by SNOV_RS11755 and SNOV_RS11745.
- L-Aspartate + Carbamoylphosphate → Phosphate + H+ + N-Carbamoyl-L-aspartate in the cytosol. Carbamoyl-phosphate:L-aspartate carbamoyltransferase (EC 2.1.3.2), encoded by SNOV_RS07580.
- H2O + Hydrouracil → H+ + 3-Ureidopropanoate in the cytosol. 5,6-Dihydrouracil amidohydrolase (EC 3.5.2.2), encoded by SNOV_RS20805 and SNOV_RS21230.
- H2O + 2 H+ + 3-Ureidopropanoate → CO2 + NH3 + beta-Alanine in the cytosol. N-Carbamoyl-beta-alanine amidohydrolase (EC 3.5.1.6), encoded by SNOV_RS20810.
- H2O + Dihydrothymine → H+ + 3-Ureidoisobutyrate in the cytosol. 5,6-Dihydrothymine amidohydrolase (EC 3.5.2.2), encoded by SNOV_RS20805 and SNOV_RS21230.
- H2O + 2 H+ + 3-Ureidoisobutyrate → CO2 + NH3 + 3-Aminoisobutanoate in the cytosol. 3-Ureidoisobutyrate amidohydrolase (EC 3.5.1.6), encoded by SNOV_RS20810.